Cardiolipin Biosynthesis CL(10:0/12:0/15:0/20:0) (SMP0176526, PW178218)

Organism: Homo sapiens
Category: Metabolite Pathway / Metabolic

Summary:
Cardiolipin (CL) is an important component of the inner mitochondrial membrane where it constitutes about 20% of the total lipid composition. It is essential for the optimal function of numerous enzymes that are involved in mitochondrial energy metabolism (Wikipedia). Cardiolipin biosynthesis occurs mainly in the mitochondria, but there also exists an alternative synthesis route for CDP-diacylglycerol that takes place in the endoplasmic reticulum. This second route may supplement this pathway. All membrane-localized enzymes are coloured dark green in the image. First, dihydroxyacetone phosphate (or glycerone phosphate) from glycolysis is used by the cytosolic enzyme glycerol-3-phosphate dehydrogenase [NAD(+)] to synthesize sn-glycerol 3-phosphate. Second, the mitochondrial outer membrane enzyme glycerol-3-phosphate acyltransferase esterifies an acyl-group to the sn-1 position of sn-glycerol 3-phosphate to form 1-acyl-sn-glycerol 3-phosphate (lysophosphatidic acid or LPA). Third, the enzyme 1-acyl-sn-glycerol-3-phosphate acyltransferase converts LPA into phosphatidic acid (PA or 1,2-diacyl-sn-glycerol 3-phosphate) by esterifying an acyl-group to the sn-2 position of the glycerol backbone. PA is then transferred to the inner mitochondrial membrane to continue cardiolipin synthesis. Fourth, magnesium-dependent phosphatidate cytidylyltransferase catalyzes the conversion of PA into CDP-diacylglycerol. Fifth, CDP-diacylglycerol--glycerol-3-phosphate 3-phosphatidyltransferase synthesizes phosphatidylglycerophosphate (PGP). Sixth, phosphatidylglycerophosphatase and protein-tyrosine phosphatase dephosphorylates PGP to form phosphatidylglycerol (PG). Last, cardiolipin synthase catalyzes the synthesis of cardiolipin by transferring a phosphatidyl group from a second CDP-diacylglycerol to PG. It requires a divalent metal cation cofactor.

Reactions among these elements:
1. Dihydroxyacetone phosphate + NADH => Glycerol 3-phosphate + NAD; enzyme: Glycerol-3-phosphate dehydrogenase [NAD(+)], cytoplasmic (GPD1)
2. Decanoyl-CoA + Glycerol 3-phosphate => Coenzyme A + LysoPA(10:0/0:0); enzyme: Glycerol-3-phosphate acyltransferase (GPAM), glycerol-3-phosphate acyltransferase
3. LysoPA(10:0/0:0) + Lauroyl-CoA => Coenzyme A + PA(10:0/12:0); enzyme: 1-Acyl-sn-glycerol-3-phosphate acyltransferase epsilon

Proteins:
Glycerol-3-phosphate dehydrogenase [NAD(+)], cytoplasmic (GPD1, P21695); 1-Acyl-sn-glycerol-3-phosphate acyltransferase epsilon (AGPAT5, Q9NUQ2); Phosphatidate cytidylyltransferase 2 (CDS2, O95674); CDP-diacylglycerol--glycerol-3-phosphate 3-phosphatidyltransferase, mitochondrial (PGS1, Q32NB8); Phosphatidylglycerophosphatase and protein-tyrosine phosphatase 1 (PTPMT1, Q8WUK0); Cardiolipin synthase (CRLS1, Q9UJA2); Glycerol-3-phosphate acyltransferase

Genes in the diagram:
GPAM

Metabolites:
CDP-DG(10:0/12:0); CDP-DG(15:0/20:0); Coenzyme A; Cytidine monophosphate; Cytidine triphosphate; Decanoyl-CoA; Dihydroxyacetone phosphate; Glycerol 3-phosphate; Hydrogen Ion; Lauroyl-CoA; LysoPA(10:0/0:0); NAD; NADH; PA(10:0/12:0); PG(16:0/16:0); PGP(10:0/12:0); Phosphate; Pyrophosphate; Water

References:
PMID 16678169, PMID 21173190, PMID 22409430, PMID 18238778, PMID 16460752, PMID 24549054, PMID 7772607, PMID 14702039, PMID 17974005